One subsystem of refData_noConstraints (opencobra/cobratoolbox), a genome-scale metabolic model of Homo sapiens: 257 reactions and 93 genes (part 1 of 2).

- H+ + NADPH + 15-dehydro-prostaglandin E1(1-) -> NADP+ + prostaglandin E1(1-) in the cytosol. Carbonyl reductase [NADPH] 1 (EC 1.1.1.197), encoded by CBR1. PMID 8740524, 9740676. multiple EC EC 1.1.1.189 EC 1.1.1.197 NJ
- prostaglandin E1(1-) <-> H2O + prostaglandin A1(1-) in the cytosol. RE3568, no gene assigned. PMID 234423.
- prostaglandin A1(1-) <-> prostaglandin C1(1-) in the cytosol. RE3556 (EC 5.3.3.9), no gene assigned. PMID 234423.
- prostaglandin C1(1-) <-> prostaglandin-b1 in the cytosol. RE3565 (EC 5.3.3.9), no gene assigned. PMID 234423.
- Reduced glutathione + prostaglandin A1(1-) <-> S-(PGA1)-glutathione in the cytosol. RE3557 (EC 2.5.1.18), no gene assigned. PMID 9755286.
- prostaglandin H1 <-> prostaglandin E1(1-) in the cytosol. RE3587 (EC 5.3.99.3), no gene assigned. PMID 9115911, 9732298.
- H2O + leukotriene C4(2-) <-> Glycine + leukotriene F4 in the cytosol. Leukotriene C4 carboxypeptidase (EC 2.3.2.2), no gene assigned. PMID 12729612. Converts leukotriene C4 (LTC4) to leukotriene F4 (LTF4). NJ
- H2O + Leukotriene D4 <-> Glycine + leukotriene E4(1-) in the cytosol. Leukotriene D4 dipeptidase (EC 2.3.2.2), no gene assigned. PMID 11160764, 3001504. Converts leukotriene D4 (LTD4) to leukotriene E4 (LTE4). unknown compartmentalization, cytosolic by default NJ
- L-glutamate(1-) + leukotriene E4(1-) <-> H2O + leukotriene F4 in the cytosol. Gamma-glutamyltransferase (EC 2.3.2.2), no gene assigned. PMID 12729612. Converts leukotriene E4 (LTE4) to leukotriene D4 (LTE4). NJ
- Acetyl-CoA + leukotriene E4(1-) <-> H+ + CoA + N-acetyl-leukotriene E4 in the cytosol. RE2360, no gene assigned. PMID 10833489, 9526099, 9755286, 9870464.
- Reduced glutathione + leukotriene A4(1-) -> leukotriene C4(2-) in the endoplasmic reticulum. Leukotriene C4 synthase (EC 4.4.1.20), encoded by (LTC4S) or (MGST3) or (LTC4S) or (MGST2). PMID 11160764. previous EC 2.5.1.37 EC: 4.4.1.20 NJ
- H2O + leukotriene C4(2-) <-> L-glutamate(1-) + Leukotriene D4 in the endoplasmic reticulum. Gamma-glutamyltransferase 5 (EC 2.3.2.2), encoded by GGT5. PMID 18357468, 18357469, 6120203. Cleaves the gamma-glutamyl peptide bond of glutathione conjugates, but maybe not glutathione itself. Converts leukotriene C4 (LTC4) to leukotriene D4 (LTD4). NJ
- O2 + arachidonate + H+ + NADPH -> H2O + NADP+ + 12 hydroxy arachidonic acid in the endoplasmic reticulum. cytochrome P450 4B1 (EC 1.14.14.1), encoded by CYP2F1. PMID 11996015, 15579107, 2574990. _12 hydroxylation of arachidonic acid NJ
- O2 + arachidonate + H+ + NADPH -> H2O + NADP+ + w-hydroxyl arachidonic acid in the endoplasmic reticulum. cytochrome p450 4F12/4F2, encoded by CYP4F12. PMID 15579107. omega hydroxylation of arachidonic acid NJ
- O2 + H+ + NADPH + leukotriene B4(1-) -> H2O + NADP+ + w-hydroxyl leukotriene B4 in the endoplasmic reticulum. cytochrome p450 4F12/4F2, encoded by (CYP4F3) or (CYP4F2) or (CYP4F12). PMID 15145985, 15579107, 8026587, 8486631. omega hydroxylation of leukotriene B4 - see CYP4F3 NJ
- 1.5 O2 + NADPH + w-hydroxyl leukotriene B4 -> 2 H2O + NADP+ + w-carboxy leukotriene B4 in the endoplasmic reticulum. cytochrome p450 leukotriene B4, no gene assigned. PMID 11160764, 2172735, 3001504. further oxidation of omega hydroxy LTB4 (leukotriene B4) stoichiometry inferrered - explicity primary literature refs not found NJ
- O2 + arachidonate + H+ + NADPH -> H2O + NADP+ + 18 hydroxy arachidonic acid in the endoplasmic reticulum. cytochrome p450 4F8, encoded by CYP4F8. PMID 10405341, 15579107. w-2 hydroxylation of arachidonic acid -> 19R-Hydroxyprostaglandins NJ
- 2 O2 + arachidonate + H+ + NADPH -> H2O + NADP+ + prostaglandin H2(1-) in the endoplasmic reticulum. Prostaglandin G/H synthase (EC 1.14.99.1), encoded by (PTGS2) or (PTGS1). PMID 14511332, 1907252.
- prostaglandin H2(1-) <-> prostaglandin D2(1-) in the endoplasmic reticulum. Prostaglandin-H2 D-isomerase [Precursor] (EC 5.3.99.2), encoded by (PTGDS) or (HPGDS). PMID 9065498, 9353279. noted on RER, but also cytoplasmic structures NJ
- prostaglandin D2(1-) <-> H2O + Prostaglandin J2 in the endoplasmic reticulum. RE2079, no gene assigned. PMID 10200320, 11786541, 8521498, 9755286.
- Prostaglandin J2 <-> delta12-Prostaglandin J2 in the endoplasmic reticulum. RE3421, no gene assigned. PMID 11786541, 8521498.
- prostaglandin D2(1-) <-> H2O + delta12-Prostaglandin J2 in the endoplasmic reticulum. RE3524, no gene assigned. PMID 9755286.
- Reduced glutathione + delta12-Prostaglandin J2 <-> S-(9-deoxy-delta9,12-PGD2)-glutathione in the endoplasmic reticulum. RE3534 (EC 2.5.1.18), encoded by (MGST3) or (MGST2) or (MGST1). PMID 9755286.
- Reduced glutathione + Prostaglandin J2 <-> S-(PGJ2)-glutathione in the endoplasmic reticulum. RE3533 (EC 2.5.1.18), encoded by (MGST3) or (MGST2) or (MGST1). PMID 9755286.
- 2 H+ + prostaglandin D2(1-) <-> H2O + 9-deoxy-delta12-PGD2 in the endoplasmic reticulum. RE3535, no gene assigned. PMID 9755286.
- Reduced glutathione + 9-deoxy-delta12-PGD2 <-> S-(9-deoxy-delta12-PGD2)-glutathione in the endoplasmic reticulum. RE3532 (EC 2.5.1.18), encoded by (MGST3) or (MGST2) or (MGST1). PMID 9755286.
- prostaglandin H2(1-) <-> prostaglandin E2(1-) in the endoplasmic reticulum. Prostaglandin E synthase (EC 5.3.99.3), encoded by (PTGES2) or (PTGES2) or (PTGES) or (PTGES2) or (PTGES) or (PTGES2). PMID 11847219.
- prostaglandin H2(1-) <-> prostaglandin I2(1-) in the endoplasmic reticulum. Prostaglandin I2 synthase (EC 5.3.99.4), encoded by PTGIS. PMID 2120373, 2491846.
- H2O + prostaglandin I2(1-) <-> 6-oxo-prostaglandin F1alpha in the endoplasmic reticulum. RE2958, no gene assigned. PMID 10534257.
- prostaglandin H2(1-) -> thromboxane A2(1-) in the endoplasmic reticulum. Thromboxane-A synthase (EC 5.3.99.5), encoded by TBXAS1. PMID 10903770, 2491846, 7811713.
- H2O [endoplasmic reticulum] + thromboxane A2(1-) [endoplasmic reticulum] <-> Hydrogen [cytosol] + 11-dehydrothromboxane B2 [cytosol]. RE3477, no gene assigned. PMID 3461463, 3755252.
- H2O + Anandamide <-> arachidonate + Ethanolamine in the cytosol. RE1978, no gene assigned. PMID 11585048, 12023533, 12060782.
- O2 + arachidonate -> 12-Hydroperoxyeicosa-5,8,10,14-tetraenoate in the cytosol. Arachidonate 12-lipoxygenase (EC 1.13.11.31), encoded by ALOX12. PMID 2217179, 2377602.
- O2 + arachidonate -> 12R-Hydroperoxyeicosatetraenoate in the cytosol. Arachidonate 12-lipoxygenase R (EC 1.13.11.31), encoded by ALOX12B. PMID 9618483.
- O2 + arachidonate -> 15(S)-HPETE(1-) in the cytosol. Arachidonate 15-lipoxygenase (EC 1.13.11.33), encoded by (ALOX15B) or (ALOX15). PMID 11839751. Converts arachidonic acid to 15S-hydroperoxyeicosatetraenoic acid. Also acts on C-12 of arachidonate as well as on linoleic acid. NJ
- O2 + arachidonate -> 5(S)-HPETE(1-) in the cytosol. Arachidonate 5-lipoxygenase (EC 1.13.11.34), encoded by ALOX5. PMID 2829172. cofactors + usage still not clear see version ALOX5b for ATP concomittant hydrolysis - literature notes in vitro requirement for Ca and ATP for activity in addition to Fe
- 5(S)-HPETE(1-) -> H2O + leukotriene A4(1-) in the cytosol. Arachidonate 5-lipoxygenase (EC 1.13.11.34), encoded by ALOX5. PMID 11160764, 2829172. cofactors + usage still not clear unknown mechanism - biochemistry supported by  PMID: 2829172, 11160764
- H2O + leukotriene A4(1-) -> leukotriene B4(1-) in the cytosol. Leukotriene A-4 hydrolase (EC 3.3.2.6), encoded by LTA4H. PMID 7918238.
- NAD+ + leukotriene B4(1-) <-> H+ + NADH + 12-oxo-leukotriene B4 in the cytosol. RE3010 (EC 1.1.1.184), encoded by (CBR3) or (CBR1). PMID 11368003, 9799565, 9862787.
- Reduced glutathione + 12-oxo-leukotriene B4 <-> 12-oxo-c-LTB3 in the cytosol. RE1818 (EC 2.5.1.18), no gene assigned. PMID 8244977.
- H+ + NADPH + 12-oxo-c-LTB3 <-> NADP+ + 10,11-dihydro-12R-hydroxy-leukotriene C4 in the cytosol. RE1819 (EC 1.1.1.184), encoded by (CBR3) or (CBR1). PMID 8244977.
- O2 + H+ + NADPH + 12-oxo-leukotriene B4 -> H2O + NADP+ + 12-oxo-20-hydroxy-leukotriene B4 in the cytosol. RE3018 (EC 1.14.13.30), no gene assigned. PMID 11368003, 9799565, 9862787.
- O2 + H+ + NADPH + 12-oxo-20-hydroxy-leukotriene B4 -> H2O + NADP+ + 12-oxo-20-dihydroxy-leukotriene B4 in the cytosol. RE3019 (EC 1.14.13.30), no gene assigned. PMID 11368003, 9799565, 9862787.
- O2 + H+ + NADPH + 12-oxo-20-dihydroxy-leukotriene B4 -> H2O + NADP+ + 12-oxo-20-trihydroxy-leukotriene B4 in the cytosol. RE3020 (EC 1.14.13.30), no gene assigned. PMID 11368003, 9799565, 9862787.
- 12-oxo-20-trihydroxy-leukotriene B4 <-> H2O + H+ + 12-oxo-20-carboxy-leukotriene B4 in the cytosol. RE3022, no gene assigned. PMID 11368003, 9799565, 9862787.
- H+ + NADPH + 12-oxo-20-carboxy-leukotriene B4 <-> NADP+ + 12-oxo-10,11-dihydro-20-COOH-LTB4 in the cytosol. RE3596 (EC 1.1.1.184), encoded by (CBR3) or (CBR1). PMID 8244977, 9862787.
- 12-oxo-20-dihydroxy-leukotriene B4 <-> H2O + 12,20-dioxo-leukotriene B4 in the cytosol. RE3021, no gene assigned. PMID 11368003, 9799565, 9862787.
- H+ + NADH + 12-oxo-leukotriene B4 <-> NAD+ + 10,11-dihydro-12-oxo-LTB4 in the cytosol. RE3430, encoded by CBR1. PMID 8244977, 9862787.
- H+ + NADPH + 10,11-dihydro-12-oxo-LTB4 <-> NADP+ + 10,11-dihydro-leukotriene B4 in the cytosol. RE3432 (EC 1.1.1.184), encoded by (CBR3) or (CBR1). PMID 8244977, 9862787.
- 10,11-dihydro-leukotriene B4 <-> 10,11-dihydro-12-epi-leukotriene B4 in the cytosol. RE3431, no gene assigned. PMID 8244977, 9862787.
- O2 + H+ + NADPH + 10,11-dihydro-12-epi-leukotriene B4 -> H2O + NADP+ + 20-OH-10,11-dihydro-leukotriene B4 in the cytosol. RE3434 (EC 1.14.13.30), no gene assigned. PMID 8244977, 9862787.
- O2 + H+ + NADPH + 20-OH-10,11-dihydro-leukotriene B4 -> H2O + NADP+ + 10,11-dihydro-20-dihydroxy-LTB4 in the cytosol. RE3436 (EC 1.14.13.30), no gene assigned. PMID 8244977, 9862787.
- O2 + H+ + NADPH + 10,11-dihydro-20-dihydroxy-LTB4 -> H2O + NADP+ + 10,11-dihydro-20-trihydroxy-leukotriene B4 in the cytosol. RE3435 (EC 1.14.13.30), no gene assigned. PMID 8244977, 9862787.
- 10,11-dihydro-20-trihydroxy-leukotriene B4 <-> H2O + H+ + 20-COOH-10,11-dihydro-LTB4 in the cytosol. RE3437, no gene assigned. PMID 8244977, 9862787.
- H+ + NADPH + 20-carboxy-leukotriene-B4 <-> NADP+ + 20-COOH-10,11-dihydro-LTB4 in the cytosol. RE3597 (EC 1.1.1.184), encoded by (CBR3) or (CBR1). PMID 8847485, 9862787.
- ATP + CoA + 10,11-dihydro-leukotriene B4 <-> AMP + Diphosphate + 10,11-dihydro-LTB4-CoA in the cytosol. RE3446 (EC 6.2.1.3), encoded by ACSL6. PMID 9784915.
- 2 O2 + H+ + NADPH + arachidonate -> H2O + NADP+ + prostaglandin H2(1-) in the cytosol. Prostaglandin G/H synthase (EC 1.14.99.1), encoded by (PTGS2) or (PTGS1). PMID 14511332, 1907252.
- prostaglandin H2(1-) <-> prostaglandin D2(1-) in the cytosol. Prostaglandin-H2 D-isomerase [Precursor] (EC 5.3.99.2), encoded by (PTGDS) or (HPGDS). PMID 9065498, 9353279. noted on RER, but also cytoplasmic structures NJ
- prostaglandin D2(1-) <-> H2O + 15-deoxy-PGD2 in the cytosol. RE3422, no gene assigned. PMID 11786541, 8521498.
- prostaglandin H2(1-) <-> H+ + malonic dialdehyde + 12S-HHT in the cytosol. RE1077 (EC 5.3.99.5), no gene assigned. PMID 11097184, 6440597, 6812567.
- NADP+ + prostaglandin F2alpha(1-) <-> H+ + NADPH + prostaglandin H2(1-) in the cytosol. RE2799 (EC 1.1.1.188), no gene assigned. PMID 12543809, 7948008.
- 5 H+ + 3 arachidonate + 5 superoxide <-> 4 H2O + 3 9-peroxy-5Z,7E,11Z,14Z-eicosatetraenoate in the cytosol. RE3449, no gene assigned. PMID 2123555.
- O2 + L-ascorbate + 9-peroxy-5Z,7E,11Z,14Z-eicosatetraenoate -> monodehydroascorbate(1-) + 9,11-cycloperoxy-5-hydroperoxy-6E,14Z-eicosadienoate in the cytosol. RE3451, no gene assigned. PMID 2123555.
- 2 L-ascorbate + 9,11-cycloperoxy-5-hydroperoxy-6E,14Z-eicosadienoate -> H2O + 2 dehydroascorbide(1-) + 5,9,11-trihydroxyprosta-6E,14Z-dien-1-oate in the cytosol. RE3450, no gene assigned. PMID 2123555. Closed in the default model.
- 5 H+ + 3 arachidonate + 5 superoxide <-> 4 H2O + 3 12-peroxy-5Z,8Z,10E,14Z-eicosatetraenoate in the cytosol. RE3452, no gene assigned. PMID 2123555.
- O2 + L-ascorbate + 12-peroxy-5Z,8Z,10E,14Z-eicosatetraenoate -> monodehydroascorbate(1-) + 11,15-cyclo-12,14-cycloperoxy-8-hydroperoxy-5Z,9E-eicosadienoic in the cytosol. RE3454, no gene assigned. PMID 2123555.
- 4 H+ + 11,15-cyclo-12,14-cycloperoxy-8-hydroperoxy-5Z,9E-eicosadienoic <-> H2O + 11,15-cyclo-8,12,14-trihydroxy-(5Z,9E)-eicosadienoic acid in the cytosol. RE3453, no gene assigned. PMID 2123555.
- 5 O2 + 4 arachidonate -> 2 H2O + 4 8-peroxy-5Z,9E,11Z,14Z-eicosatetraenoate in the cytosol. RE3455, no gene assigned. PMID 2123555.
- O2 + L-ascorbate + 8-peroxy-5Z,9E,11Z,14Z-eicosatetraenoate -> monodehydroascorbate(1-) + 5,9-cyclo-6,8-cycloperoxy-12-hydroperoxy-(10E,14Z)-eicosadienoic acid in the cytosol. RE3457, no gene assigned. PMID 2123555.
- 2 L-ascorbate + 5,9-cyclo-6,8-cycloperoxy-12-hydroperoxy-(10E,14Z)-eicosadienoic acid -> H2O + 2 dehydroascorbide(1-) + 5,9-cyclo-6,8,12-trihydroxy-(10E,14Z)-eicosadienoic acid in the cytosol. RE3456, no gene assigned. PMID 2123555. Closed in the default model.
- 5 H+ + 3 arachidonate + 5 superoxide <-> 4 H2O + 3 11-peroxy-5Z,8Z,12E,14Z-eicosatetraenoate in the cytosol. RE3458, no gene assigned. PMID 2123555.
- O2 + L-ascorbate + 11-peroxy-5Z,8Z,12E,14Z-eicosatetraenoate -> monodehydroascorbate(1-) + 9,11-cycloperoxy-15-hydroperoxy-5Z,13E-eicosadienoate in the cytosol. RE3460, no gene assigned. PMID 2123555.
- 4 H+ + 9,11-cycloperoxy-15-hydroperoxy-5Z,13E-eicosadienoate <-> H2O + 9,11,15-trihydroxyprosta-5Z,13E-dien-1-oate in the cytosol. RE3459, no gene assigned. PMID 2123555.
- H2O + 1-lyso-2-arachidonoyl-phosphatidate <-> phosphate + 2-Arachidonoylglycerol in the cytosol. RE2051 (EC 3.1.3.4), encoded by (PLPP1) or (PLPP3). PMID 11641243.
- O2 + 2-Arachidonoylglycerol -> 12-hydroperoxyeicosatetraenoate glyceryl ester in the cytosol. RE2050 (EC 1.14.99.1), no gene assigned. PMID 12244105.
- H2O + 1-lyso-2-arachidonoyl-phosphatidate <-> phosphate + 2-Arachidonoylglycerol in the Golgi apparatus. RE2051 (EC 3.1.3.4), encoded by PLPP3. PMID 11641243.
- H2O + 1-lyso-2-arachidonoyl-phosphatidate <-> phosphate + 2-Arachidonoylglycerol in the endoplasmic reticulum. RE2051 (EC 3.1.3.4), encoded by PLPP3. PMID 11641243.
- O2 + 2-Arachidonoylglycerol -> 12-hydroperoxyeicosatetraenoate glyceryl ester in the endoplasmic reticulum. RE2050 (EC 1.14.99.1), encoded by (PTGS1) or (PTGS2). PMID 12244105.
- H2O + Prostaglandin PGE2 1-glyceryl ester <-> H+ + prostaglandin E2(1-) + Glycerol in the cytosol. RE2067, no gene assigned. PMID 11447235.
- H2O + Prostaglandin PGE2 3-glyceryl ester <-> H+ + prostaglandin E2(1-) + Glycerol in the cytosol. RE2068, no gene assigned. PMID 11447235.
- H+ + NADPH + prostaglandin E2(1-) -> NADP+ + prostaglandin F2alpha(1-) in the cytosol. Carbonyl reductase [NADPH] 1 (EC 1.1.1.197), encoded by CBR1. PMID 8740524, 9740676. multiple EC EC 1.1.1.189 EC 1.1.1.197 NJ
- prostaglandin E2(1-) <-> H2O + prostaglandin-b2 in the cytosol. RE2069, no gene assigned. PMID 11447235.
- prostaglandin-c2 <-> prostaglandin-b2 in the cytosol. RE3567 (EC 5.3.3.9), no gene assigned. PMID 234423.
- Prostaglandin PGE2 glyceryl ester <-> H2O + Prostaglandin PGB2 glyceryl ester in the cytosol. RE2070, no gene assigned. PMID 11447235.
- prostaglandin E2(1-) <-> H2O + Prostaglandin A2 in the mitochondrion. RE2078, no gene assigned. PMID 10200320, 234423.
- Reduced glutathione + Prostaglandin A2 <-> S-(PGA2)-glutathione in the mitochondrion. RE3554 (EC 2.5.1.18), encoded by (GSTZ1) or (MGST1) or (GSTK1). PMID 9755286.
- Prostaglandin J2 <-> H2O + 15-deoxy-prostaglandin J2 in the cytosol. RE2080, no gene assigned. PMID 10200320, 11786541, 8521498.
- delta12-Prostaglandin J2 <-> H2O + 15-deoxy-prostaglandin J2 in the cytosol. RE3423, no gene assigned. PMID 11786541, 8521498.
- Acetyl-CoA + leukotriene E4(1-) <-> CoA + H+ + N-acetyl-leukotriene E4 in the nucleus. RE2360, encoded by NAA10. PMID 10833489, 9526099, 9755286, 9870464.
- NAD+ + leukotriene B4(1-) <-> H+ + NADH + 12-oxo-leukotriene B4 in the mitochondrion. RE3010 (EC 1.1.1.184), encoded by DHRS4. PMID 11368003, 9799565, 9862787.
- Reduced glutathione + 12-oxo-leukotriene B4 <-> 12-oxo-c-LTB3 in the mitochondrion. RE1818 (EC 2.5.1.18), encoded by (GSTZ1) or (MGST1) or (GSTK1). PMID 8244977.
- H+ + NADPH + 12-oxo-c-LTB3 <-> NADP+ + 10,11-dihydro-12R-hydroxy-leukotriene C4 in the mitochondrion. RE1819 (EC 1.1.1.184), encoded by DHRS4. PMID 8244977.
- H+ + NADH + 12-oxo-leukotriene B4 <-> NAD+ + 10,11-dihydro-12-oxo-LTB4 in the mitochondrion. RE3430, no gene assigned. PMID 8244977, 9862787.
- H+ + NADPH + 10,11-dihydro-12-oxo-LTB4 <-> NADP+ + 10,11-dihydro-12-epi-leukotriene B4 in the mitochondrion. RE3432 (EC 1.1.1.184), encoded by DHRS4. PMID 8244977, 9862787.
- CoA + ATP + 10,11-dihydro-12-epi-leukotriene B4 <-> AMP + Diphosphate + 10,11-dihydro-LTB4-CoA in the mitochondrion. RE3446 (EC 6.2.1.3), encoded by (ACSL4) or (ACSL3) or (ACSL1) or (ACSL5) or (ACSL6). PMID 9784915. IT - fixed proton
- O2 + 10,11-dihydro-LTB4-CoA -> Hydrogen peroxide + 5(S),12(R)-dihydroxy-eicosa-2,8-trans-6,14-cis-tetraenoyl-CoA in the mitochondrion. RE3445 (EC 1.3.3.6), encoded by ACOX1. PMID 11368003, 9862787.
- H2O + 5(S),12(R)-dihydroxy-eicosa-2,8-trans-6,14-cis-tetraenoyl-CoA <-> 3(S),5(S),12(R)-trihydroxy-eicosa-8-trans-6,14-cis-trienoyl-CoA in the mitochondrion. RE3447 (EC 4.2.1.17), encoded by (ECHS1) or (HADHA) or (EHHADH) or (HADHB). PMID 11368003, 9862787.
- NAD+ + 3(S),5(S),12(R)-trihydroxy-eicosa-8-trans-6,14-cis-trienoyl-CoA <-> H+ + NADH + 3-oxo-5(S),12(R)-dihydroxy-eicosa-8-trans-6,14-cis-trienoyl-CoA in the mitochondrion. RE3448 (EC 1.1.1.35), encoded by (HSD17B4) or (EHHADH) or (HADH) or (HSD17B10). PMID 11368003, 9862787.
- CoA + 3-oxo-5(S),12(R)-dihydroxy-eicosa-8-trans-6,14-cis-trienoyl-CoA <-> Acetyl-CoA + 3(S),10(R)-OH-octadeca-6-trans-4,12-cis-trienoyl-CoA in the mitochondrion. RE3443 (EC 2.3.1.16), encoded by (ACAA2) or (HADHB) or (HADHA). PMID 11368003, 9862787.
- H2O + 3(S),10(R)-OH-octadeca-6-trans-4,12-cis-trienoyl-CoA <-> H+ + CoA + 3(S),10(R)-OH-octadeca-6-trans-4,12-cis-trienoate in the mitochondrion. RE3444 (EC 3.1.2.2), encoded by (ACOT2) or (ACOT7). PMID 11673457. IT - fixed proton
- CoA + 3,5-dioxo-12(R)-hydroxy-eicosa-8E,10E,14Z-trienoyl-CoA <-> Acetyl-CoA + 3-oxo-10(R)-hydroxy-octadeca-6E,8E,12Z-trienoyl-CoA in the mitochondrion. RE3336 (EC 2.3.1.16), encoded by (ACAA2) or (HADHB) or (HADHA). PMID 7649996.
- H2O + 3-oxo-10(R)-hydroxy-octadeca-6E,8E,12Z-trienoyl-CoA <-> H+ + CoA + 3-oxo-10(R)-hydroxy-octadeca-6E,8E,12Z-trienoate in the mitochondrion. RE3339 (EC 3.1.2.2), encoded by (ACOT2) or (ACOT7). PMID 11673457. IT - fixed proton
- CoA + 3,5-dioxo-12(S)-hydroxy-eicosa-8E,10E,14Z-trienoyl-CoA <-> Acetyl-CoA + 3-oxo-10(S)-hydroxy-octadeca-6E,8E,12Z-trienoyl-CoA in the mitochondrion. RE3342 (EC 2.3.1.16), encoded by (ACAA2) or (HADHB) or (HADHA). PMID 7649996.
- H2O + 3-oxo-10(S)-hydroxy-octadeca-6E,8E,12Z-trienoyl-CoA <-> H+ + CoA + 3-oxo-10(S)-hydroxy-octadeca-6E,8E,12Z-trienoate in the mitochondrion. RE3343 (EC 3.1.2.2), encoded by (ACOT2) or (ACOT7). PMID 11673457. IT - fixed proton
- CoA + 18,20-dioxo-20-CoA-leukotriene B4 <-> Acetyl-CoA + 18-CoA-18-oxo-dinorleukotriene B4 in the mitochondrion. RE3559 (EC 2.3.1.16), encoded by (ACAA2) or (HADHB) or (HADHA). PMID 12054595.
- H2O + 18-CoA-18-oxo-dinorleukotriene B4 <-> H+ + CoA + omega-carboxy-trinor-leukotriene B4 in the mitochondrion. RE3560 (EC 3.1.2.2), encoded by (ACOT2) or (ACOT7). PMID 11673457. IT - fixed proton
- NAD+ + leukotriene B4(1-) <-> H+ + NADH + 12-oxo-leukotriene B4 in the endoplasmic reticulum. RE3010 (EC 1.1.1.184), no gene assigned. PMID 11368003, 9799565, 9862787.
- Reduced glutathione + 12-oxo-leukotriene B4 <-> 12-oxo-c-LTB3 in the endoplasmic reticulum. RE1818 (EC 2.5.1.18), encoded by (MGST3) or (MGST2) or (MGST1). PMID 8244977.
- O2 + H+ + NADPH + 12-oxo-leukotriene B4 -> H2O + NADP+ + 12-oxo-20-hydroxy-leukotriene B4 in the endoplasmic reticulum. RE3018 (EC 1.14.13.30), encoded by (CYP4F2) or (CYP4F3) or (CYP4F22). PMID 11368003, 9799565, 9862787.
- O2 + H+ + NADPH + 12-oxo-20-hydroxy-leukotriene B4 -> H2O + NADP+ + 12-oxo-20-dihydroxy-leukotriene B4 in the endoplasmic reticulum. RE3019 (EC 1.14.13.30), encoded by (CYP4F2) or (CYP4F3) or (CYP4F22). PMID 11368003, 9799565, 9862787.
- O2 + H+ + NADPH + 12-oxo-20-dihydroxy-leukotriene B4 -> H2O + NADP+ + 12-oxo-20-trihydroxy-leukotriene B4 in the endoplasmic reticulum. RE3020 (EC 1.14.13.30), encoded by (CYP4F2) or (CYP4F3) or (CYP4F22). PMID 11368003, 9799565, 9862787.
- NAD+ + leukotriene B4(1-) <-> H+ + NADH + 12-oxo-leukotriene B4 in the peroxisome. RE3010 (EC 1.1.1.184), encoded by DHRS4. PMID 11368003, 9799565, 9862787.
- Reduced glutathione + 12-oxo-leukotriene B4 <-> 12-oxo-c-LTB3 in the peroxisome. RE1818 (EC 2.5.1.18), encoded by GSTK1. PMID 8244977.
- H+ + NADPH + 12-oxo-c-LTB3 <-> NADP+ + 10,11-dihydro-12R-hydroxy-leukotriene C4 in the peroxisome. RE1819 (EC 1.1.1.184), encoded by DHRS4. PMID 8244977.
- H+ + NADH + 12-oxo-leukotriene B4 <-> NAD+ + 10,11-dihydro-12-oxo-LTB4 in the peroxisome. RE3430, no gene assigned. PMID 8244977, 9862787.
- H+ + NADPH + 10,11-dihydro-12-oxo-LTB4 <-> NADP+ + 10,11-dihydro-12-epi-leukotriene B4 in the peroxisome. RE3432 (EC 1.1.1.184), encoded by DHRS4. PMID 8244977, 9862787.
- CoA + ATP + 10,11-dihydro-12-epi-leukotriene B4 <-> AMP + Diphosphate + 10,11-dihydro-LTB4-CoA in the peroxisome. RE3446 (EC 6.2.1.3), encoded by (SLC27A2) or (ACSL4) or (ACSL3) or (ACSL1) or (ACSL5) or (ACSL6). PMID 9784915. IT - fixed proton
- O2 + 10,11-dihydro-LTB4-CoA -> Hydrogen peroxide + 5(S),12(R)-dihydroxy-eicosa-2,8-trans-6,14-cis-tetraenoyl-CoA in the peroxisome. RE3445 (EC 1.3.3.6), encoded by (ACOX3) or (ACAA1) or (ACOX2) or (ACOX1). PMID 11368003, 9862787.
- H2O + 5(S),12(R)-dihydroxy-eicosa-2,8-trans-6,14-cis-tetraenoyl-CoA <-> 3(S),5(S),12(R)-trihydroxy-eicosa-8-trans-6,14-cis-trienoyl-CoA in the peroxisome. RE3447 (EC 4.2.1.17), encoded by EHHADH. PMID 11368003, 9862787.
- NAD+ + 3(S),5(S),12(R)-trihydroxy-eicosa-8-trans-6,14-cis-trienoyl-CoA <-> H+ + NADH + 3-oxo-5(S),12(R)-dihydroxy-eicosa-8-trans-6,14-cis-trienoyl-CoA in the peroxisome. RE3448 (EC 1.1.1.35), encoded by (HSD17B4) or (EHHADH). PMID 11368003, 9862787.
- CoA + 3-oxo-5(S),12(R)-dihydroxy-eicosa-8-trans-6,14-cis-trienoyl-CoA <-> Acetyl-CoA + 3(S),10(R)-OH-octadeca-6-trans-4,12-cis-trienoyl-CoA in the peroxisome. RE3443 (EC 2.3.1.16), encoded by ACAA1. PMID 11368003, 9862787.
- H2O + 3(S),10(R)-OH-octadeca-6-trans-4,12-cis-trienoyl-CoA <-> H+ + CoA + 3(S),10(R)-OH-octadeca-6-trans-4,12-cis-trienoate in the peroxisome. RE3444 (EC 3.1.2.2), encoded by (ACOT8) or (ACOT4) or (BAAT). PMID 11673457. IT - fixed proton
- CoA + 3,5-dioxo-12(R)-hydroxy-eicosa-8E,10E,14Z-trienoyl-CoA <-> Acetyl-CoA + 3-oxo-10(R)-hydroxy-octadeca-6E,8E,12Z-trienoyl-CoA in the peroxisome. RE3336 (EC 2.3.1.16), encoded by ACAA1. PMID 7649996.
- H2O + 3-oxo-10(R)-hydroxy-octadeca-6E,8E,12Z-trienoyl-CoA <-> H+ + CoA + 3-oxo-10(R)-hydroxy-octadeca-6E,8E,12Z-trienoate in the peroxisome. RE3339 (EC 3.1.2.2), encoded by (ACOT8) or (ACOT4) or (BAAT). PMID 11673457. IT - fixed proton
- CoA + 3,5-dioxo-12(S)-hydroxy-eicosa-8E,10E,14Z-trienoyl-CoA <-> Acetyl-CoA + 3-oxo-10(S)-hydroxy-octadeca-6E,8E,12Z-trienoyl-CoA in the peroxisome. RE3342 (EC 2.3.1.16), encoded by ACAA1. PMID 7649996.
- H2O + 3-oxo-10(S)-hydroxy-octadeca-6E,8E,12Z-trienoyl-CoA <-> H+ + CoA + 3-oxo-10(S)-hydroxy-octadeca-6E,8E,12Z-trienoate in the peroxisome. RE3343 (EC 3.1.2.2), encoded by (ACOT8) or (ACOT4) or (BAAT). PMID 11673457. IT - fixed proton
- CoA + 18,20-dioxo-20-CoA-leukotriene B4 <-> Acetyl-CoA + 18-CoA-18-oxo-dinorleukotriene B4 in the peroxisome. RE3559 (EC 2.3.1.16), encoded by ACAA1. PMID 12054595.

Subsystem: Eicosanoid metabolism